A KEGG organism pathway
Organism: Halogeometricum borinquense (Prokaryotes > Archaea > Methanobacteriota > Halogeometricum) (part 2 of 2)
Derived from the reference map by orthology, which does not show that the pathway is active here.

Further reactions:
- Phenylacetic acid <=> Phenylacetyl-CoA. ATP + Phenylacetic acid + CoA <=> AMP + Diphosphate + Phenylacetyl-CoA (R02539, EC 6.2.1.30). Catalysed by phenylacetate-CoA ligase: Hbor_36350, Hbor_36420.
- Phenylacetyl-CoA <=> 2-(1,2-Epoxy-1,2-dihydrophenyl)acetyl-CoA. Phenylacetyl-CoA + Oxygen + NADPH + H+ <=> 2-(1,2-Epoxy-1,2-dihydrophenyl)acetyl-CoA + H2O + NADP+ (R09838, EC 1.14.13.149). Catalysed by ring-1,2-phenylacetyl-CoA epoxidase subunit PaaA: Hbor_36280; ring-1,2-phenylacetyl-CoA epoxidase subunit PaaB: Hbor_36290; ring-1,2-phenylacetyl-CoA epoxidase subunit PaaC: Hbor_36300.
- (3S)-3-Hydroxyadipyl-CoA <=> 3-Oxoadipyl-CoA. (3S)-3-Hydroxyadipyl-CoA + NAD+ <=> 3-Oxoadipyl-CoA + NADH + H+ (R06941, EC 1.1.1.157). Catalysed by 3-hydroxybutyryl-CoA dehydrogenase: Hbor_17950, Hbor_36430.
- 3-Oxoadipyl-CoA <=> Succinyl-CoA. Succinyl-CoA + Acetyl-CoA <=> CoA + 3-Oxoadipyl-CoA (R00829, EC 2.3.1.16). Catalysed by acetyl-CoA acyltransferase: Hbor_05140.
- 5-Formyl-5,6,7,8-tetrahydromethanopterin <=> 5,10-Methenyltetrahydromethanopterin. 5,10-Methenyltetrahydromethanopterin + H2O <=> 5-Formyl-5,6,7,8-tetrahydromethanopterin + H+ (R03464, EC 3.5.4.27). Catalysed by methenyltetrahydromethanopterin cyclohydrolase: Hbor_10140.
- 5,10-Methylenetetrahydromethanopterin <=> 5-Methyl-5,6,7,8-tetrahydromethanopterin. 5,10-Methylenetetrahydromethanopterin + Reduced coenzyme F420 <=> 5-Methyl-5,6,7,8-tetrahydromethanopterin + Coenzyme F420 (R04464, EC 1.5.98.2). Catalysed by 5,10-methylenetetrahydromethanopterin reductase: Hbor_05330.
- Acetate <=> Acetyl-CoA. ATP + Acetate + CoA <=> AMP + Diphosphate + Acetyl-CoA (R00235, EC 6.2.1.1). Catalysed by acetyl-CoA synthetase: Hbor_16380, Hbor_19950, Hbor_23260, Hbor_32150, Hbor_39550, Hbor_39570.
- Formate + Tetrahydrofolate <=> 10-Formyltetrahydrofolate. Tetrahydrofolate + Formate + ATP <=> ADP + Orthophosphate + 10-Formyltetrahydrofolate (R00943, EC 6.3.4.3). Catalysed by formate--tetrahydrofolate ligase: Hbor_32640.
- 10-Formyltetrahydrofolate <=> 5,10-Methenyltetrahydrofolate. 5,10-Methenyltetrahydrofolate + H2O <=> 10-Formyltetrahydrofolate + H+ (R01655, EC 3.5.4.9). Catalysed by methylenetetrahydrofolate dehydrogenase (NADP+) / methenyltetrahydrofolate cyclohydrolase: 5 (Hbor_13760).
- 5,10-Methenyltetrahydrofolate <=> 5,10-Methylenetetrahydrofolate. 5,10-Methylenetetrahydrofolate + NADP+ <=> 5,10-Methenyltetrahydrofolate + NADPH (R01220, EC 1.5.1.5). Catalysed by methylenetetrahydrofolate dehydrogenase (NADP+) / methenyltetrahydrofolate cyclohydrolase: 5.
- Maleic acid <=> Fumarate (R01087, EC 5.2.1.1). Catalysed by maleate isomerase: Hbor_32410.
- (2R)-3-Sulfolactate <=> 3-Sulfopyruvate. (2R)-3-Sulfolactate + NAD+ <=> 3-Sulfopyruvate + NADH + H+ (R07136, EC 1.1.1.37). Catalysed by malate dehydrogenase: Hbor_02300.
- (S)-Malate <=> Pyruvate + CO2. (S)-Malate + NADP+ <=> Pyruvate + CO2 + NADPH + H+ (R00216, EC 1.1.1.40). Catalysed by malate dehydrogenase (oxaloacetate-decarboxylating)(NADP+): Hbor_08740, Hbor_33170.
- 3'-Phosphoadenylyl sulfate <=> Sulfite. Thioredoxin + 3'-Phosphoadenylyl sulfate <=> Thioredoxin disulfide + Sulfite + Adenosine 3',5'-bisphosphate (R02021, EC 1.8.4.8). Catalysed by phosphoadenosine phosphosulfate reductase: Hbor_22670, Hbor_22680.
- 2-Oxo-2,3-dihydrofuran-5-acetate <=> 3-Oxoadipate. 2-Oxo-2,3-dihydrofuran-5-acetate + H2O <=> 3-Oxoadipate (R02991, EC 3.1.1.24). Catalysed by 3-oxoadipate enol-lactonase: Hbor_39620.
- Nitrite <=> Ammonia. Ammonia + 2 H2O + 6 Oxidized ferredoxin <=> Nitrite + 6 Reduced ferredoxin + 6 H+ (R00790, EC 1.7.7.1). Catalysed by ferredoxin-nitrite reductase: Hbor_04420, Hbor_39920.
- Nitrate <=> Nitrite. Nitrate + Hydroquinone <=> Nitrite + Quinone + H2O (R09497, EC 1.7.5.1). Catalysed by nitrate reductase / nitrite oxidoreductase, alpha subunit: Hbor_35040; nitrate reductase / nitrite oxidoreductase, beta subunit: Hbor_35050.
- Thiosulfate <=> Tetrathionate. 2 Thiosulfate + Decylubiquinone <=> Tetrathionate + Decylubiquinol (R07177, EC 1.8.5.2). Catalysed by thiosulfate dehydrogenase (quinone) large subunit: Hbor_29470.
- Acetaldehyde <=> Acetate. Acetaldehyde + NAD+ + H2O <=> Acetate + NADH + H+ (R00710, EC 1.2.1.3). Catalysed by aldehyde dehydrogenase (NAD+): Hbor_20540, Hbor_35500, Hbor_36330, Hbor_38310.
- Acetate <=> Acetyl-CoA. ATP + Acetate + CoA <=> ADP + Acetyl-CoA + Orthophosphate (R00229, EC 6.2.1.13). Catalysed by acetate---CoA ligase (ADP-forming): Hbor_21270.
- Succinate <=> Succinyl-CoA. Succinyl-CoA + Acetate <=> Acetyl-CoA + Succinate (R10343, EC 2.8.3.18). Catalysed by succinyl-CoA:acetate CoA-transferase: Hbor_35380.
- Pyruvate <=> Phosphoenolpyruvate. ATP + Pyruvate <=> ADP + Phosphoenolpyruvate (R00200, EC 2.7.1.40). Catalysed by pyruvate kinase: Hbor_24110.
- Phosphoenolpyruvate <=> Enolpyruvoyl-2-diphospho-5'-guanosine. Phosphoenolpyruvate + GTP <=> Enolpyruvoyl-2-diphospho-5'-guanosine + Diphosphate (R12646, EC 2.7.7.105). Catalysed by 2-phospho-L-lactate/phosphoenolpyruvate guanylyltransferase: Hbor_06400.
- Enolpyruvoyl-2-diphospho-5'-guanosine + 7,8-Didemethyl-8-hydroxy-5-deazariboflavin <=> Dehydro coenzyme F420-0. Enolpyruvoyl-2-diphospho-5'-guanosine + 7,8-Didemethyl-8-hydroxy-5-deazariboflavin <=> GMP + Dehydro coenzyme F420-0 (R12648, EC 2.7.8.28). Catalysed by LPPG:FO 2-phospho-L-lactate transferase: Hbor_11120.
- Pyruvate <=> Acetyl-CoA. Pyruvate + CoA + NAD+ <=> Acetyl-CoA + CO2 + NADH + H+ (R00209, EC 1.2.1.104). Catalysed by pyruvate dehydrogenase E1 component subunit alpha: Hbor_02970, Hbor_06460, Hbor_35260; pyruvate dehydrogenase E1 component subunit beta: Hbor_02960, Hbor_35250; dihydrolipoyl dehydrogenase: Hbor_02940, Hbor_39890; pyruvate dehydrogenase E2 component (dihydrolipoyllysine-residue acetyltransferase): Hbor_02950.
- Succinate semialdehyde <=> Succinate. Succinate semialdehyde + NAD+ + H2O <=> Succinate + NADH + H+ (R00713, EC 1.2.1.16). Catalysed by succinate-semialdehyde dehydrogenase / glutarate-semialdehyde dehydrogenase: Hbor_09570, Hbor_35300.
- Succinate semialdehyde <=> Succinate. Succinate semialdehyde + NADP+ + H2O <=> Succinate + NADPH + H+ (R00714, EC 1.2.1.16, 1.2.1.79). Catalysed by succinate-semialdehyde dehydrogenase / glutarate-semialdehyde dehydrogenase: Hbor_09570, Hbor_35300.
- (S)-3-Hydroxybutanoyl-CoA <=> Acetoacetyl-CoA. (S)-3-Hydroxybutanoyl-CoA + NADP+ <=> Acetoacetyl-CoA + NADPH + H+ (R01976, EC 1.1.1.157). Catalysed by 3-hydroxybutyryl-CoA dehydrogenase: Hbor_17950, Hbor_36430.
- L-Glutamate <=> L-Glutamine. 2 L-Glutamate + 2 Oxidized ferredoxin <=> L-Glutamine + 2-Oxoglutarate + 2 Reduced ferredoxin + 2 H+ (R00021, EC 1.4.7.1). Catalysed by glutamate synthase (ferredoxin): Hbor_23510.
- L-Glutamate <=> 2-Oxoglutarate. L-Glutamate + NAD+ + H2O <=> 2-Oxoglutarate + Ammonia + NADH + H+ (R00243, EC 1.4.1.3). Catalysed by glutamate dehydrogenase (NAD(P)+): Hbor_17850, Hbor_17860.
- 2-Oxoglutarate <=> Succinyl-CoA. 2-Oxoglutarate + CoA + NAD+ <=> Succinyl-CoA + CO2 + NADH + H+ (R08549, EC 1.2.1.105). Catalysed by dihydrolipoyl dehydrogenase: Hbor_02940, Hbor_39890.
- 4-Aminobutanoate <=> Succinate semialdehyde. 4-Aminobutanoate + 2-Oxoglutarate <=> Succinate semialdehyde + L-Glutamate (R01648, EC 2.6.1.19). Catalysed by 4-aminobutyrate aminotransferase: Hbor_13830.
- L-Glutamate <=> L-Glutamyl-tRNA(Glu). tRNA(Glu) + L-Glutamate + ATP <=> L-Glutamyl-tRNA(Glu) + Diphosphate + AMP (R05578, EC 6.1.1.17). Catalysed by glutamyl-tRNA synthetase: Hbor_11940.
- L-Glutamyl-tRNA(Glu) <=> (S)-4-Amino-5-oxopentanoate. L-Glutamyl-tRNA(Glu) + NADPH + H+ <=> (S)-4-Amino-5-oxopentanoate + tRNA(Glu) + NADP+ (R04109, EC 1.2.1.70). Catalysed by glutamyl-tRNA reductase: Hbor_07260.
- (S)-4-Amino-5-oxopentanoate <=> 5-Aminolevulinate. 5-Aminolevulinate <=> (S)-4-Amino-5-oxopentanoate (R02272, EC 5.4.3.8). Catalysed by glutamate-1-semialdehyde 2,1-aminomutase: Hbor_01390.
- 5-Aminolevulinate <=> Porphobilinogen. 2 5-Aminolevulinate <=> Porphobilinogen + 2 H2O (R00036, EC 4.2.1.24). Catalysed by porphobilinogen synthase: Hbor_01350.
- Porphobilinogen <=> Hydroxymethylbilane. 4 Porphobilinogen + H2O <=> Hydroxymethylbilane + 4 Ammonia (R00084, EC 2.5.1.61). Catalysed by hydroxymethylbilane synthase: Hbor_01430.
- Hydroxymethylbilane <=> Uroporphyrinogen III. Hydroxymethylbilane <=> Uroporphyrinogen III + H2O (R03165, EC 4.2.1.75). Catalysed by uroporphyrinogen-III synthase: Hbor_01450.
- Uroporphyrinogen III <=> Precorrin 2. 2 S-Adenosyl-L-methionine + Uroporphyrinogen III <=> 2 S-Adenosyl-L-homocysteine + Precorrin 2 (R03194, EC 2.1.1.107). Catalysed by uroporphyrin-III C-methyltransferase: Hbor_01440.
- Isocitrate <=> Glyoxylate. Isocitrate <=> Succinate + Glyoxylate (R00479, EC 4.1.3.1). Catalysed by isocitrate/methylisocitrate lyase: Hbor_05790.
- 3-Phospho-D-glycerate <=> 3-Phosphonooxypyruvate. 3-Phospho-D-glycerate + NAD+ <=> 3-Phosphonooxypyruvate + NADH + H+ (R01513, EC 1.1.1.95). Catalysed by D-3-phosphoglycerate dehydrogenase / 2-oxoglutarate reductase: Hbor_02900.
- Glycerone phosphate <=> Methylglyoxal. Glycerone phosphate <=> Methylglyoxal + Orthophosphate (R01016, EC 4.2.3.3). Catalysed by methylglyoxal synthase: Hbor_23460.
- D-Ribose 5-phosphate <=> 5-Phospho-alpha-D-ribose 1-diphosphate. ATP + D-Ribose 5-phosphate <=> AMP + 5-Phospho-alpha-D-ribose 1-diphosphate (R01049, EC 2.7.6.1). Catalysed by ribose-phosphate pyrophosphokinase: Hbor_29570.
- L-Serine <=> O-Acetyl-L-serine. L-Serine + Acetyl-CoA <=> O-Acetyl-L-serine + CoA (R00586, EC 2.3.1.30). Catalysed by serine O-acetyltransferase: Hbor_32700.
- Hydrogen sulfide + O-Acetyl-L-serine <=> Acetate + L-Cysteine. O-Acetyl-L-serine + Hydrogen sulfide <=> L-Cysteine + Acetate (R00897, EC 2.5.1.47). Catalysed by cysteine synthase: Hbor_15620.
- L-Serine <=> 5,10-Methylenetetrahydromethanopterin. L-Serine + 5,6,7,8-Tetrahydromethanopterin <=> 5,10-Methylenetetrahydromethanopterin + Glycine + H2O (R09099, EC 2.1.2.1). Catalysed by glycine hydroxymethyltransferase: Hbor_13750, Hbor_39860.
- 2-Phospho-D-glycerate <=> 3-Phospho-D-glycerate (R01518, EC 5.4.2.12). Catalysed by 2,3-bisphosphoglycerate-independent phosphoglycerate mutase: Hbor_08990.
- alpha-D-Glucose 6-phosphate <=> beta-D-Fructose 6-phosphate (R02740, EC 5.3.1.9). Catalysed by glucose-6-phosphate isomerase: Hbor_05630.
- Formate <=> CO2. Formate + NAD+ <=> H+ + CO2 + NADH (R00519, EC 1.17.1.9). Catalysed by formate dehydrogenase major subunit: Hbor_32670.
- Formaldehyde <=> Formate. Formaldehyde + NAD+ + H2O <=> Formate + NADH + H+ (R00604, EC 1.2.1.46). Catalysed by glutathione-independent formaldehyde dehydrogenase: Hbor_16320.
- Coenzyme F420 <=> Reduced coenzyme F420. Coenzyme F420 + Hydrogen <=> Reduced coenzyme F420 (R03025, EC 1.12.98.1). Catalysed by coenzyme F420 hydrogenase subunit beta: Hbor_39930.
- L-Aspartate 4-semialdehyde <=> (2S,4S)-4-Hydroxy-2,3,4,5-tetrahydrodipicolinate. L-Aspartate 4-semialdehyde + Pyruvate <=> (2S,4S)-4-Hydroxy-2,3,4,5-tetrahydrodipicolinate + H2O (R10147, EC 4.3.3.7). Catalysed by 4-hydroxy-tetrahydrodipicolinate synthase: Hbor_04930, Hbor_22900.
- L-2,4-Diaminobutanoate <=> 1,3-Diaminopropane. L-2,4-Diaminobutanoate <=> 1,3-Diaminopropane + CO2 (R07650, EC 4.1.1.86). Catalysed by L-2,4-diaminobutyrate decarboxylase: Hbor_38400.
- 3-Oxopimeloyl-CoA <=> Glutaryl-CoA. 3-Oxopimeloyl-CoA + CoA <=> Glutaryl-CoA + Acetyl-CoA (R05586, EC 2.3.1.16). Catalysed by acetyl-CoA acyltransferase: Hbor_05140.
- Ammonia <=> L-Glutamine. ATP + L-Glutamate + Ammonia <=> ADP + Orthophosphate + L-Glutamine (R00253, EC 6.3.1.2). Catalysed by glutamine synthetase: Hbor_29510.
- Methanethiol <=> Hydrogen sulfide. Methanethiol + Oxygen + H2O <=> Hydrogen sulfide + Formaldehyde + Hydrogen peroxide (R01851, EC 1.8.3.4). Catalysed by methanethiol oxidase: Hbor_19560.
- Thiosulfate <=> Sulfite. Thiosulfate + Cyanide ion <=> Sulfite + Thiocyanate (R01931, EC 2.8.1.1). Catalysed by thiosulfate/3-mercaptopyruvate sulfurtransferase: Hbor_01970, Hbor_01980; thiosulfate sulfurtransferase: Hbor_26530.
- Parapyruvate <=> Pyruvate. Parapyruvate <=> 2 Pyruvate (R00008, EC 4.1.3.17). Catalysed by 4-hydroxy-4-methyl-2-oxoglutarate aldolase: Hbor_38420.
- UDP-glucose <=> UDP-glucuronate. UDP-glucose + H2O + 2 NAD+ <=> UDP-glucuronate + 2 NADH + 2 H+ (R00286, EC 1.1.1.22). Catalysed by UDPglucose 6-dehydrogenase: Hbor_16990.
- 4-Carboxy-4-hydroxy-2-oxoadipate <=> Pyruvate + Oxaloacetate. 4-Carboxy-4-hydroxy-2-oxoadipate <=> Oxaloacetate + Pyruvate (R00350, EC 4.1.3.17). Catalysed by 4-hydroxy-4-methyl-2-oxoglutarate aldolase: Hbor_38420.
- O-Phospho-L-serine <=> L-Serine. O-Phospho-L-serine + H2O <=> L-Serine + Orthophosphate (R00582, EC 3.1.3.3). Catalysed by phosphoserine phosphatase: Hbor_02910.
- Ethanol <=> Acetaldehyde. Ethanol + NAD+ <=> Acetaldehyde + NADH + H+ (R00754, EC 1.1.1.1). Catalysed by alcohol dehydrogenase, propanol-preferring: Hbor_35490, Hbor_37240.
- D-Fructose 1-phosphate <=> Glycerone phosphate. D-Fructose 1-phosphate <=> Glycerone phosphate + D-Glyceraldehyde (R02568, EC 4.1.2.13). Catalysed by fructose-bisphosphate aldolase, class II: Hbor_17380; fructose-bisphosphate aldolase / 2-amino-3,7-dideoxy-D-threo-hept-6-ulosonate synthase: Hbor_24270.
- beta-D-Glucose <=> beta-D-Glucose 6-phosphate. ATP + beta-D-Glucose <=> ADP + beta-D-Glucose 6-phosphate (R01600, EC 2.7.1.2). Catalysed by glucokinase: Hbor_27880.
- alpha-D-Glucose <=> alpha-D-Glucose 6-phosphate. ATP + alpha-D-Glucose <=> ADP + alpha-D-Glucose 6-phosphate (R01786, EC 2.7.1.2). Catalysed by glucokinase: Hbor_27880.
- D-Glucose 1-phosphate <=> alpha-D-Glucose 6-phosphate (R00959, EC 5.4.2.2). Catalysed by phosphomannomutase / phosphoglucomutase: Hbor_02570.
- Benzoyl phosphate <=> Benzoate. Benzoyl phosphate + H2O <=> Benzoate + Orthophosphate (R01421, EC 3.6.1.7). Catalysed by acylphosphatase: Hbor_18310.
- Pyridoxine <=> Pyridoxal. Pyridoxine + NADP+ <=> Pyridoxal + NADPH + H+ (R01708, EC 1.1.1.65). Catalysed by pyridoxine 4-dehydrogenase: Hbor_37080.
- L-Homoserine <=> O-Phospho-L-homoserine. ATP + L-Homoserine <=> ADP + O-Phospho-L-homoserine (R01771, EC 2.7.1.39). Catalysed by homoserine kinase: Hbor_07480.
- O-Phospho-L-homoserine <=> L-Threonine. O-Phospho-L-homoserine + H2O <=> L-Threonine + Orthophosphate (R01466, EC 4.2.3.1). Catalysed by threonine synthase: Hbor_02880, Hbor_23990, Hbor_26920.
- L-Threonine <=> Glycine. L-Threonine <=> Glycine + Acetaldehyde (R00751, EC 4.1.2.48). Catalysed by threonine aldolase: Hbor_29460.
- L-Homoserine <=> L-Aspartate 4-semialdehyde. L-Homoserine + NAD+ <=> L-Aspartate 4-semialdehyde + NADH + H+ (R01773, EC 1.1.1.3). Catalysed by homoserine dehydrogenase: Hbor_28120.
- L-Homoserine <=> L-Aspartate 4-semialdehyde. L-Homoserine + NADP+ <=> L-Aspartate 4-semialdehyde + NADPH + H+ (R01775, EC 1.1.1.3). Catalysed by homoserine dehydrogenase: Hbor_28120.
- L-Homoserine <=> O-Succinyl-L-homoserine. Succinyl-CoA + L-Homoserine <=> CoA + O-Succinyl-L-homoserine (R01777, EC 2.3.1.46). Catalysed by homoserine O-acetyltransferase/O-succinyltransferase: Hbor_02450.
- N-Succinyl-LL-2,6-diaminoheptanedioate <=> LL-2,6-Diaminoheptanedioate. N-Succinyl-LL-2,6-diaminoheptanedioate + H2O <=> Succinate + LL-2,6-Diaminoheptanedioate (R02734, EC 3.5.1.18). Catalysed by succinyl-diaminopimelate desuccinylase: Hbor_22850.
- LL-2,6-Diaminoheptanedioate <=> meso-2,6-Diaminoheptanedioate (R02735, EC 5.1.1.7). Catalysed by diaminopimelate epimerase: Hbor_22860.
- meso-2,6-Diaminoheptanedioate <=> L-Lysine. meso-2,6-Diaminoheptanedioate <=> L-Lysine + CO2 (R00451, EC 4.1.1.20). Catalysed by diaminopimelate decarboxylase: Hbor_22870.
- 7-Methyl-3-oxo-6-octenoyl-CoA <=> 5-Methylhex-4-enoyl-CoA + Acetyl-CoA. 7-Methyl-3-oxo-6-octenoyl-CoA + CoA <=> 5-Methylhex-4-enoyl-CoA + Acetyl-CoA (R08091, EC 2.3.1.16). Catalysed by acetyl-CoA acyltransferase: Hbor_05140.
- 5-Methyl-3-oxo-4-hexenoyl-CoA <=> 3-Methylcrotonyl-CoA. 5-Methyl-3-oxo-4-hexenoyl-CoA + CoA <=> 3-Methylcrotonyl-CoA + Acetyl-CoA (R08095, EC 2.3.1.16). Catalysed by acetyl-CoA acyltransferase: Hbor_05140.
- 2,3,4,5-Tetrahydrodipicolinate <=> (2S,4S)-4-Hydroxy-2,3,4,5-tetrahydrodipicolinate. 2,3,4,5-Tetrahydrodipicolinate + NAD+ + H2O <=> (2S,4S)-4-Hydroxy-2,3,4,5-tetrahydrodipicolinate + NADH + H+ (R04198, EC 1.17.1.8). Catalysed by 4-hydroxy-tetrahydrodipicolinate reductase: Hbor_22890.
- 2,3,4,5-Tetrahydrodipicolinate <=> (2S,4S)-4-Hydroxy-2,3,4,5-tetrahydrodipicolinate. 2,3,4,5-Tetrahydrodipicolinate + NADP+ + H2O <=> (2S,4S)-4-Hydroxy-2,3,4,5-tetrahydrodipicolinate + NADPH + H+ (R04199, EC 1.17.1.8). Catalysed by 4-hydroxy-tetrahydrodipicolinate reductase: Hbor_22890.
- 2,3,4,5-Tetrahydrodipicolinate <=> N-Succinyl-2-L-amino-6-oxoheptanedioate. Succinyl-CoA + 2,3,4,5-Tetrahydrodipicolinate + H2O <=> CoA + N-Succinyl-2-L-amino-6-oxoheptanedioate (R04365, EC 2.3.1.117). Catalysed by 2,3,4,5-tetrahydropyridine-2,6-dicarboxylate N-succinyltransferase: Hbor_22880.
- Chloroacetaldehyde <=> Chloroacetic acid. Chloroacetaldehyde + NAD+ + H2O <=> Chloroacetic acid + NADH + H+ (R05286, EC 1.2.1.3). Catalysed by aldehyde dehydrogenase (NAD+): Hbor_20540, Hbor_35500, Hbor_36330, Hbor_38310.
- trans-3-Chloro-2-propene-1-ol <=> trans-3-Chloroallyl aldehyde. trans-3-Chloro-2-propene-1-ol + NAD+ <=> trans-3-Chloroallyl aldehyde + NADH + H+ (R05233, EC 1.1.1.1). Catalysed by alcohol dehydrogenase, propanol-preferring: Hbor_35490, Hbor_37240.
- trans-3-Chloroallyl aldehyde <=> trans-3-Chloroacrylic acid. trans-3-Chloroallyl aldehyde + H2O <=> trans-3-Chloroacrylic acid + 2 H+ (R05237, EC 1.2.1.3). Catalysed by aldehyde dehydrogenase (NAD+): Hbor_20540, Hbor_35500, Hbor_36330, Hbor_38310.
- cis-3-Chloro-2-propene-1-ol <=> cis-3-Chloroallyl aldehyde. cis-3-Chloro-2-propene-1-ol + NAD+ <=> cis-3-Chloroallyl aldehyde + NADH + H+ (R05234, EC 1.1.1.1). Catalysed by alcohol dehydrogenase, propanol-preferring: Hbor_35490, Hbor_37240.
- cis-3-Chloroallyl aldehyde <=> cis-3-Chloroacrylic acid. cis-3-Chloroallyl aldehyde + H2O <=> cis-3-Chloroacrylic acid + 2 H+ (R05238, EC 1.2.1.3). Catalysed by aldehyde dehydrogenase (NAD+): Hbor_20540, Hbor_35500, Hbor_36330, Hbor_38310.
- Benzoylacetyl-CoA <=> Benzoyl-CoA. Benzoylacetyl-CoA + CoA <=> Benzoyl-CoA + Acetyl-CoA (R05506, EC 2.3.1.16). Catalysed by acetyl-CoA acyltransferase: Hbor_05140.
- 1-Hydroxymethylnaphthalene <=> 1-Naphthaldehyde. 1-Hydroxymethylnaphthalene + NAD+ <=> 1-Naphthaldehyde + NADH + H+ (R06917, EC 1.1.1.1). Catalysed by alcohol dehydrogenase, propanol-preferring: Hbor_35490, Hbor_37240.
- (2-Naphthyl)methanol <=> 2-Naphthaldehyde. (2-Naphthyl)methanol + NAD+ <=> 2-Naphthaldehyde + NADH + H+ (R06927, EC 1.1.1.1). Catalysed by alcohol dehydrogenase, propanol-preferring: Hbor_35490, Hbor_37240.
- 2,4-Diamino-6-nitrotoluene <=> 2,4-Diamino-6-hydroxylaminotoluene (R08034, EC 1.2.7.1). Catalysed by pyruvate ferredoxin oxidoreductase alpha subunit: Hbor_19200; pyruvate ferredoxin oxidoreductase beta subunit: Hbor_19210.
- Links (R)-(+)-Citronellal and Citronellate. (R)-(+)-Citronellal + NAD+ + H2O <=> Citronellate + NADH + H+ (R08087, EC 1.2.1.-). Catalysed by citronellol/citronellal dehydrogenase: Hbor_19140.
- Links (S)-(-)-Citronellal and Citronellate. (S)-(-)-Citronellal + NAD+ + H2O <=> Citronellate + NADH + H+ (R08096, EC 1.2.1.-). Catalysed by citronellol/citronellal dehydrogenase: Hbor_19140.
- Links beta-Citronellol and (R)-(+)-Citronellal. beta-Citronellol + NAD+ <=> (R)-(+)-Citronellal + NADH + H+ (R10125, EC 1.1.1.-). Catalysed by citronellol/citronellal dehydrogenase: Hbor_19140.
- Links (-)-Citronellol and (S)-(-)-Citronellal. (-)-Citronellol + NAD+ <=> (S)-(-)-Citronellal + NADH + H+ (R10126, EC 1.1.1.-). Catalysed by citronellol/citronellal dehydrogenase: Hbor_19140.
- 3,24-Dioxocholest-4-en-26-oyl-CoA <=> 3-Oxochol-4-en-24-oyl-CoA. 3,24-Dioxocholest-4-en-26-oyl-CoA + CoA <=> 3-Oxochol-4-en-24-oyl-CoA + Propanoyl-CoA (R13467, EC 2.3.1.16). Catalysed by acetyl-CoA acyltransferase: Hbor_05140.
- 3,22-Dioxochol-4-en-24-oyl-CoA <=> 3-Oxopregnene-20-carboxyl-CoA. 3,22-Dioxochol-4-en-24-oyl-CoA + CoA <=> 3-Oxopregnene-20-carboxyl-CoA + Acetyl-CoA (R13471, EC 2.3.1.16). Catalysed by acetyl-CoA acyltransferase: Hbor_05140.
- 3-[(3aS,4S,5R,7aS)-5-Hydroxy-7a-methyl-1-oxooctahydro-1H-inden-4-yl]-3-oxopropanoyl-CoA <=> (3aS,4S,5R,7aS)-5-Hydroxy-7a-methyl-1-oxooctahydro-1H-indene-4-carboxyl-CoA + Acetyl-CoA. 3-[(3aS,4S,5R,7aS)-5-Hydroxy-7a-methyl-1-oxooctahydro-1H-inden-4-yl]-3-oxopropanoyl-CoA + CoA <=> (3aS,4S,5R,7aS)-5-Hydroxy-7a-methyl-1-oxooctahydro-1H-indene-4-carboxyl-CoA + Acetyl-CoA (R13479, EC 2.3.1.16). Catalysed by acetyl-CoA acyltransferase: Hbor_05140.
- 9-Carboxy-6-methyl-3,7-dioxononanoyl-CoA <=> 7-Carboxy-4-methyl-5-oxoheptanoyl-CoA. 9-Carboxy-6-methyl-3,7-dioxononanoyl-CoA + CoA <=> 7-Carboxy-4-methyl-5-oxoheptanoyl-CoA + Acetyl-CoA (R13483, EC 2.3.1.16). Catalysed by acetyl-CoA acyltransferase: Hbor_05140.

Other genes on the map:
- Hbor_22720: glucose 1-dehydrogenase [K22969; EC 1.1.1.47]

The pathway described above: Microbial metabolism in diverse environments - Halogeometricum borinquense
KEGG pathway hbo01120

Modules complete in this genome:
- F420 biosynthesis, archaea (M00378)
- CAM (Crassulacean acid metabolism), dark (M00168)
- Semi-phosphorylative Entner-Doudoroff pathway, gluconate => glycerate-3P (M00308)
- Methylcitrate cycle (M00982)

Related pathways:
- Glycolysis / Gluconeogenesis; Citrate cycle (TCA cycle); Pentose phosphate pathway; Pentose and glucuronate interconversions; Fructose and mannose metabolism; Ascorbate and aldarate metabolism; Purine metabolism; Glycine, serine and threonine metabolism; Lysine biosynthesis; Lysine degradation; Tyrosine metabolism; Phenylalanine metabolism; Benzoate degradation; Inositol phosphate metabolism; Pyruvate metabolism; Chloroalkane and chloroalkene degradation; Naphthalene degradation; Glyoxylate and dicarboxylate metabolism; Methane metabolism; Carbon fixation by Calvin cycle; Other carbon fixation pathways; Vitamin B6 metabolism; Nicotinate and nicotinamide metabolism; Pinene, camphor and geraniol degradation; Nitrogen metabolism; Sulfur metabolism; Steroid degradation
